bin56_SPAdes_re-assembly_contigs.fa_assembly.RAST.mdl (vicru93/Community-scale-metabolic-modelling-in-AD): Ubiquinone and other terpenoid-quinone biosynthesis
Organism: an organism or community that the file does not name
7 reactions.
The model file names no subsystems; reactions are grouped by the subsystem or pathway that their identifiers have in BiGG, VMH, KEGG or MetaCyc, so a group may be only a fragment of its pathway.

1. L-Tyrosine:2-oxoglutarate aminotransferase, EC 2.6.1.9, 2.6.1.57, 2.6.1.1, 2.6.1.5
   L-Glutamate + p-hydroxyphenylpyruvate -> 2-Oxoglutarate + L-Tyrosine  (cytosol)
   Rhea 15096; KEGG R00734; MetaNetX MNXR105000

2. all-trans-octaprenyl-diphosphate:4-hydroxybenzoate 3-octaprenyltransferase, EC 2.5.1.-, 2.5.1.39
   4-Hydroxybenzoate + Farnesylfarnesylgeraniol -> 3-Octaprenyl-4-hydroxybenzoate + PPi + H+  (cytosol)
   Rhea 27785, 27783; KEGG R05615; MetaNetX MNXR100566

3. 3-octaprenyl-4-hydroxybenzoate carboxy-lyase, EC 4.1.1.-
   H+ + 3-Octaprenyl-4-hydroxybenzoate -> CO2 + 2-Octaprenylphenol  (cytosol)
   Rhea 27779, 27781; KEGG R04986; MetaNetX MNXR102201

4. Chorismate hydroxymutase, EC 5.4.99.6, 5.4.4.2
   Chorismate -> Isochorismate  (cytosol)
   Rhea 18988; KEGG R01717; MetaNetX MNXR100784

5. (1R,6R)-6-hydroxy-2-succinylcyclohexa-2,4-diene-1-carboxylate hydrolyase (2-succinylbenzoate-forming), EC 4.2.1.113
   SHCHC -> H2O + Succinylbenzoate  (cytosol)
   Rhea 10197, 10199; KEGG R04031; MetaNetX MNXR108605

6. O-Succinylbenzoate:CoA ligase (AMP-forming), EC 6.2.1.26
   Succinylbenzoate + ATP + CoA -> PPi + AMP + H+ + Succinylbenzoyl-CoA  (cytosol)
   Rhea 17012, 17010; KEGG R04030; MetaNetX MNXR142014, MNXR104612

7. S-adenosyl-L-methionine:3-(all-trans-octaprenyl)benzene-1,2-diol 2-O-methyltransferase, EC 2.1.1.222
   S-Adenosyl-L-methionine + 2-Octaprenyl-6-hydroxyphenol -> S-Adenosyl-homocysteine + H+ + 2-Octaprenyl-6-methoxyphenol  (cytosol)
   Rhea 27771, 27773; KEGG R04988; MetaNetX MNXR102170